# De Novo Triacylglycerol Biosynthesis TG(i-20:0/i-13:0/22:0) (SMP0040399, PW041303)

Organism: Homo sapiens
Category: Metabolic

## Summary
A triglyceride (TG, triacylglycerol, TAG, or triacylglyceride) is an ester derived from glycerol and three fatty acids. Triglycerides are the main constituents of body fat in humans and other animals, as well as vegetable fat. They are also present in the blood to enable the bidirectional transference of adipose fat and blood glucose from the liver, and are a major component of human skin oils. (Wikipedia) De novo biosynthesis of triglycerides is also known as the phosphatidic acid pathway, and it is mainly associated with the liver and adipose tissue. All membrane-localized enzymes are coloured dark green in the image. First, dihydroxyacetone phosphate (or glycerone phosphate) from glycolysis is used by the cytosolic enzyme glycerol-3-phosphate dehydrogenase [NAD(+)] to synthesize sn-glycerol 3-phosphate. Second, the mitochondrial outer membrane enzyme glycerol-3-phosphate acyltransferase esterifies an acyl-group to the sn-1 position of sn-glycerol 3-phosphate to form 1-acyl-sn-glycerol 3-phosphate (lysophosphatidic acid or LPA). The next three steps are localized to the endoplasmic reticulum membrane. The enzyme 1-acyl-sn-glycerol-3-phosphate acyltransferase converts LPA into phosphatidic acid (1,2-diacyl-sn-glycerol 3-phosphate) by esterifying an acyl-group to the sn-2 position of the glycerol backbone. Next, magnesium-dependent phosphatidate phosphatase catalyzes the conversion of phosphatidic acid into diacylglycerol. Last, the enzyme diacylglycerol O-acyltransferase synthesizes triacylglycerol from diacylglycerol and a fatty acyl-CoA.

## Steps
1. NADH + Dihydroxyacetone phosphate + Hydrogen Ion => NAD + Glycerol 3-phosphate; enzyme: Glycerol-3-phosphate dehydrogenase [NAD(+)], cytoplasmic (GPD1)
2. Isoeicosanoyl-CoA + Glycerol 3-phosphate => Coenzyme A + LPA(i-20:0/0:0); enzyme: Glycerol-3-phosphate acyltransferase 1, mitochondrial (GPAM)
3. LPA(i-20:0/0:0) + Isotridecanoyl-CoA => Coenzyme A + PA(i-20:0/i-13:0); enzyme: 1-acyl-sn-glycerol-3-phosphate acyltransferase alpha (AGPAT1)
4. PA(i-20:0/i-13:0) + Water => DG(i-20:0/i-13:0/0:0) + Phosphate; enzyme: Phosphatidate phosphatase LPIN1 (LPIN1)
5. DG(i-20:0/i-13:0/0:0) + Docosanoyl-CoA => Coenzyme A + TG(i-20:0/i-13:0/22:0); enzyme: Diacylglycerol O-acyltransferase 1 (DGAT1)

## Linked pathways
Glycolysis via Dihydroxyacetone phosphate

## Proteins
Glycerol-3-phosphate acyltransferase 1, mitochondrial (GPAM, Q9HCL2); Glycerol-3-phosphate dehydrogenase [NAD(+)], cytoplasmic (GPD1, P21695); 1-acyl-sn-glycerol-3-phosphate acyltransferase alpha (AGPAT1, Q99943); Diacylglycerol O-acyltransferase 1 (DGAT1, O75907); Phosphatidate phosphatase LPIN1 (LPIN1, Q14693)

## Metabolites
Coenzyme A; DG(i-20:0/i-13:0/0:0); Dihydroxyacetone phosphate; Docosanoyl-CoA; Glycerol 3-phosphate; Hydrogen Ion; Isoeicosanoyl-CoA; Isotridecanoyl-CoA; LPA(i-20:0/0:0); NAD; NADH; PA(i-20:0/i-13:0); Phosphate; TG(i-20:0/i-13:0/22:0); Water

## References
PMID 18238778, PMID 21873652, PMID 16214399, PMID 8944226, PMID 24549054, PMID 7772607, PMID 14702039, PMID 17974005